Beta oxidation of even-chain fatty acids (mitochondrial) in Homo sapiens
Subsystem of Generic genome-scale metabolic model of Homo sapiens (QuantitativeBiology/ai-hackathon-humangem), a genome-scale metabolic model of Homo sapiens. It holds 57 reactions and 15 genes.

reaction | equation | compartment | EC | gene rule | PMID
medium-chain acyl-CoA dehydrogenase (docosanoyl-CoA) | docosanoyl-CoA + FAD -> (2E)-docosenoyl-CoA + FADH2 | mitochondria | 1.3.8.7, 1.3.8.8, 1.3.8.9, 1.3.99.- | ACADVL or ACADL or ACAD9 or ACAD11 | 21237683
hydroxyacyl-CoA dehydrogenase trifunctional multienzyme complex ((2E)-docosenoyl-CoA) | (2E)-docosenoyl-CoA + H2O -> 3-hydroxydocosanoyl-CoA | mitochondria | 4.2.1.17 | HADHA | -
3-hydroxyacyl-CoA dehydrogenase (3-hydroxydocosanoyl-CoA) | 3-hydroxydocosanoyl-CoA + NAD+ -> 3-oxodocosanoyl-CoA + H+ + NADH | mitochondria | 1.1.1.35, 1.1.1.211 | HSD17B10 and HADHA and HADH | -
acetyl-CoA C-acyltransferase (3-oxodocosanoyl-CoA) | 3-oxodocosanoyl-CoA + CoA -> acetyl-CoA + eicosanoyl-CoA | mitochondria | 2.3.1.16, 1.1.1.211 | HADHA and HADHB and ACAA2 | -
medium-chain acyl-CoA dehydrogenase (eicosanoyl-CoA) | eicosanoyl-CoA + FAD -> (2E)-eicosenoyl-CoA + FADH2 | mitochondria | 1.3.8.7, 1.3.8.8, 1.3.8.9, 1.3.99.- | ACADVL or ACADL or ACAD9 or ACAD11 | 21237683
hydroxyacyl-CoA dehydrogenase trifunctional multienzyme complex ((2E)-eicosenoyl-CoA) | (2E)-eicosenoyl-CoA + H2O -> 3-hydroxyeicosanoyl-CoA | mitochondria | 4.2.1.17 | HADHA | -
3-hydroxyacyl-CoA dehydrogenase (3-hydroxyeicosanoyl-CoA) | 3-hydroxyeicosanoyl-CoA + NAD+ -> 3-oxoeicosanoyl-CoA + H+ + NADH | mitochondria | 1.1.1.35, 1.1.1.211 | HSD17B10 and HADHA and HADH | -
acetyl-CoA C-acyltransferase (3-oxoeicosanoyl-CoA) | 3-oxoeicosanoyl-CoA + CoA -> acetyl-CoA + stearoyl-CoA | mitochondria | 2.3.1.16, 1.1.1.211 | HADHA and HADHB and ACAA2 | -
medium-chain acyl-CoA dehydrogenase (stearoyl-CoA) | FAD + stearoyl-CoA -> (2E)-octadecenoyl-CoA + FADH2 | mitochondria | 1.3.8.7, 1.3.8.8, 1.3.8.9, 1.3.99.- | ACADVL or ACADL or ACADM or ACAD9 | 20490924
hydroxyacyl-CoA dehydrogenase trifunctional multienzyme complex ((2E)-octadecenoyl-CoA) | (2E)-octadecenoyl-CoA + H2O -> 3-hydroxyoctadecanoyl-CoA | mitochondria | 4.2.1.17 | HADHA | 20490924
3-hydroxyacyl-CoA dehydrogenase (3-hydroxyoctadecanoyl-CoA) | 3-hydroxyoctadecanoyl-CoA + NAD+ -> 3-oxooctadecanoyl-CoA + H+ + NADH | mitochondria | 1.1.1.35, 1.1.1.211 | HSD17B10 and HADHA and HADH | 20490924
acetyl-CoA C-acyltransferase (3-oxooctadecanoyl-CoA) | 3-oxooctadecanoyl-CoA + CoA -> acetyl-CoA + palmitoyl-CoA | mitochondria | 2.3.1.16, 1.1.1.211 | HADHA and HADHB and ACAA2 | 20490924
palmitoyl-CoA:electron-transfer flavoprotein 2,3-oxidoreductase | FAD + palmitoyl-CoA -> (2E)-hexadecenoyl-CoA + FADH2 | mitochondria | 1.3.8.7, 1.3.8.8, 1.3.8.9, 1.3.99.- | ACADVL or ACADL or ACADM or ACAD9 | 13295225, 1540149, 17603022, 1774065, 3597357, 6240978, 7876265
(S)-3-Hydroxyhexadecanoyl-CoA hydro-lyase | (2E)-hexadecenoyl-CoA + H2O -> (S)-3-hydroxyhexadecanoyl-CoA | mitochondria | 4.2.1.17 | HADHA | 8012501, 8188243, 1550553
(S)-3-Hydroxyhexadecanoyl-CoA:NAD+ oxidoreductase | (S)-3-hydroxyhexadecanoyl-CoA + NAD+ -> 3-oxopalmitoyl-CoA + H+ + NADH | mitochondria | 1.1.1.35, 1.1.1.211 | HSD17B10 and HADHA and HADH | 10231530, 10329704, 1550553, 1651711, 7150615, 8188243, 8687463, 9553139
myristoyl-CoA:acetylCoA C-myristoyltransferase | 3-oxopalmitoyl-CoA + CoA -> acetyl-CoA + myristoyl-CoA | mitochondria | 2.3.1.16, 1.1.1.211 | HADHA and HADHB and ACAA2 | 10706581, 1121274, 1679347, 3194209, 6378901, 8241273
tetradecanoyl-CoA:electron-transfer flavoprotein 2,3-oxidoreductase | FAD + myristoyl-CoA -> (2E)-tetradecenoyl-CoA + FADH2 | mitochondria | 1.3.8.7, 1.3.8.8, 1.3.8.9, 1.3.99.-, 1.3.3.6 | ACADVL or ACOX3 or ACADL or ACADM or ACOX1 or ACAD9 | 13295225, 1540149, 17603022, 1774065, 3597357, 6240978, 7876265
(S)-3-Hydroxytetradecanoyl-CoA hydro-lyase | (2E)-tetradecenoyl-CoA + H2O -> (S)-3-hydroxytetradecanoyl-CoA | mitochondria | 4.2.1.17 | HADHA | 8012501, 8188243, 1550553
(S)-3-Hydroxytetradecanoyl-CoA:NAD+ oxidoreductase | (S)-3-hydroxytetradecanoyl-CoA + NAD+ -> 3-oxotetradecanoyl-CoA + H+ + NADH | mitochondria | 1.1.1.35, 1.1.1.211 | HSD17B10 and HADHA and HADH | 10231530, 10329704, 1550553, 1651711, 7150615, 8188243, 8687463, 9553139, 1550553
Lauroyl-CoA:acetyl-CoA C-acyltransferase | 3-oxotetradecanoyl-CoA + CoA -> acetyl-CoA + lauroyl-CoA | mitochondria | 2.3.1.16, 1.1.1.211 | HADHA and HADHB and ACAA2 | 1121274, 1679347, 3194209, 6378901, 8241273, 1550553
lauroyl-CoA:electron-transfer flavoprotein 2,3-oxidoreductase | FAD + lauroyl-CoA -> (2E)-dodecenoyl-CoA + FADH2 | mitochondria | 1.3.8.7, 1.3.8.8, 1.3.8.9, 1.3.99.-, 1.3.3.6 | ACADVL or ACADL or ACADM or ACAD9 | 13295225, 1540149, 17603022, 1774065, 3597357, 6240978, 7876265
(S)-3-Hydroxydodecanoyl-CoA hydro-lyase | (2E)-dodecenoyl-CoA + H2O -> (S)-3-hydroxydodecanoyl-CoA | mitochondria | 1.3.3.6, 4.2.1.17 | HADHA or ECHS1 | 17603022, 1774065, 3597357, 6240978, 7876265, 8012501, 8188243, 13295248
(S)-3-hydroxydodecanoyl-CoA:NAD+ oxidoreductase | (S)-3-hydroxydodecanoyl-CoA + NAD+ -> 3-oxododecanoyl-CoA + H+ + NADH | mitochondria | 1.1.1.35, 1.1.1.211 | HSD17B10 and HADHA and HADH | 10231530, 10329704, 1550553, 1651711, 7150615, 8188243, 8687463, 9553139, 8687463
Decanoyl-CoA:acetyl-CoA C-acyltransferase | 3-oxododecanoyl-CoA + CoA -> acetyl-CoA + decanoyl-CoA | mitochondria | 2.3.1.16, 1.1.1.211 | HADHA and HADHB and ACAA2 | 1121274, 1679347, 3194209, 6378901, 8241273, 1550553
decanoyl-CoA:electron-transfer flavoprotein 2,3-oxidoreductase | decanoyl-CoA + FAD -> (2E)-decenoyl-CoA + FADH2 | mitochondria | 1.3.8.7, 1.3.99.-, 1.3.3.6 | ACOX3 or ACOX1 or ACADM or ACAD9 | 13295225, 3597357, 17603022, 1774065, 6240978, 7876265
(S)-Hydroxydecanoyl-CoA hydro-lyase | (2E)-decenoyl-CoA + H2O -> (S)-hydroxydecanoyl-CoA | mitochondria | 4.2.1.17 | HADHA or ECHS1 | 8012501, 8188243, 13295248
(S)-hydroxydecanoyl-CoA:NAD+ oxidoreductase | (S)-hydroxydecanoyl-CoA + NAD+ -> 3-oxodecanoyl-CoA + H+ + NADH | mitochondria | 1.1.1.35, 1.1.1.211 | HSD17B10 and HADHA and HADH | 10231530, 10329704, 1550553, 1651711, 7150615, 8188243, 8687463, 9553139, 8687463
Octanoyl-CoA:acetyl-CoA C-acyltransferase | 3-oxodecanoyl-CoA + CoA -> acetyl-CoA + octanoyl-CoA | mitochondria | 2.3.1.16, 1.1.1.211 | HADHA and HADHB and ACAA2 | 1121274, 1679347, 3194209, 6378901, 8241273, 1550553
octanoyl-CoA:electron-transfer flavoprotein 2-oxidoreductase | FAD + octanoyl-CoA -> (2E)-octenoyl-CoA + FADH2 | mitochondria | 1.3.8.7, 1.3.99.-, 1.3.3.6 | ACOX3 or ACOX1 or ACADM or ACAD9 | 17603022, 1774065, 13295225, 3597357, 6240978, 7876265
(S)-Hydroxyoctanoyl-CoA hydro-lyase | (2E)-octenoyl-CoA + H2O -> (S)-hydroxyoctanoyl-CoA | mitochondria | 4.2.1.17 | HADHA or ECHS1 | 8012501, 8188243, 13295248
(S)-hydroxyoctanoyl-CoA:NAD+ oxidoreductase | (S)-hydroxyoctanoyl-CoA + NAD+ -> 3-oxooctanoyl-CoA + H+ + NADH | mitochondria | 1.1.1.35, 1.1.1.211 | HSD17B10 and HADHA and HADH | 10231530, 10329704, 1550553, 1651711, 7150615, 8188243, 8687463, 9553139, 8687463
Hexanoyl-CoA:acetyl-CoA C-acyltransferase | 3-oxooctanoyl-CoA + CoA -> acetyl-CoA + hexanoyl-CoA | mitochondria | 2.3.1.16, 1.1.1.211 | HADHA and HADHB and ACAA2 | 1121274, 1679347, 3194209, 6378901, 8241273, 1550553
hexanoyl-CoA:electron-transfer flavoprotein 2,3-oxidoreductase | FAD + hexanoyl-CoA -> (2E)-hexenoyl-CoA + FADH2 | mitochondria | 1.3.8.5, 1.3.3.6 | ACOX3 or ACOX1 or ACADSB | 13295225, 3597357, 17603022, 1774065, 6240978, 7876265
(S)-Hydroxyhexanoyl-CoA hydro-lyase | (2E)-hexenoyl-CoA + H2O -> (S)-hydroxyhexanoyl-CoA | mitochondria | 4.2.1.17 | HADHA or ECHS1 | 8012501, 8188243, 13295248
(S)-hydroxyhexanoyl-CoA:NAD+ oxidoreductase | (S)-hydroxyhexanoyl-CoA + NAD+ -> 3-oxohexanoyl-CoA + H+ + NADH | mitochondria | 1.1.1.35, 1.1.1.211 | HSD17B10 and HADHA and HADH | 10231530, 10329704, 1550553, 1651711, 7150615, 8188243, 8687463, 9553139, 8687463
butanoyl-CoA:acetyl-CoA C-butanoyltransferase | 3-oxohexanoyl-CoA + CoA -> acetyl-CoA + butyryl-CoA | mitochondria | 2.3.1.16, 1.1.1.211 | HADHA and HADHB and ACAA2 | 10806397, 1121274, 1679347, 1735445, 1979337, 2048733, 3194209, 6378901, 8241273, 1550553
enoyl-CoA hydratase ((9E)-tetradecenoyl-CoA) | (9E)-tetradecenoyl-CoA + 6 CoA + 5 FAD + 6 H2O + 6 NAD+ -> 7 acetyl-CoA + 5 FADH2 + 6 H+ + 6 NADH | mitochondria | 4.2.1.17, 1.1.1.35, 1.1.1.211, 1.3.8.7, 1.3.8.8, 1.3.8.9, 2.3.1.16 | ACAA1 or HSD17B10 or ACADVL or HADHA or ACADL or ACADM or ECHS1 or HADHB or HADH or ACAA2 or ACAD9 | -
enoyl-CoA hydratase ((13Z)-octadecenoyl-CoA) | (13Z)-octadecenoyl-CoA + 8 CoA + 7 FAD + 8 H2O + 8 NAD+ -> 9 acetyl-CoA + 7 FADH2 + 8 H+ + 8 NADH | mitochondria | 4.2.1.17, 1.1.1.35, 1.1.1.211, 1.3.8.7, 1.3.8.8, 1.3.8.9, 2.3.1.16 | ACAA1 or HSD17B10 or ACADVL or HADHA or ACADL or ACADM or ECHS1 or HADHB or HADH or ACAA2 or ACAD9 | -
enoyl-CoA hydratase ((9E)-octadecenoyl-CoA) | (9E)-octadecenoyl-CoA + 8 CoA + 7 FAD + 8 H2O + 8 NAD+ -> 9 acetyl-CoA + 7 FADH2 + 8 H+ + 8 NADH | mitochondria | 4.2.1.17, 1.1.1.35, 1.1.1.211, 1.3.8.7, 1.3.8.8, 1.3.8.9, 2.3.1.16 | ACAA1 or HSD17B10 or ACADVL or HADHA or ACADL or ACADM or ECHS1 or HADHB or HADH or ACAA2 or ACAD9 | -
enoyl-CoA hydratase ((7Z)-octadecenoyl-CoA) | (7Z)-octadecenoyl-CoA + 8 CoA + 7 FAD + 8 H2O + 8 NAD+ -> 9 acetyl-CoA + 7 FADH2 + 8 H+ + 8 NADH | mitochondria | 4.2.1.17, 1.1.1.35, 1.1.1.211, 1.3.8.7, 1.3.8.8, 1.3.8.9, 2.3.1.16 | ACAA1 or HSD17B10 or ACADVL or HADHA or ACADL or ACADM or ECHS1 or HADHB or HADH or ACAA2 or ACAD9 | -
enoyl-CoA hydratase ((6Z,9Z)-octadecadienoyl-CoA) | (6Z,9Z)-octadecadienoyl-CoA + 8 CoA + 6 FAD + 8 H2O + 8 NAD+ -> 9 acetyl-CoA + 6 FADH2 + 8 H+ + 8 NADH | mitochondria | 4.2.1.17, 1.1.1.35, 1.1.1.211, 1.3.8.7, 1.3.8.8, 1.3.8.9, 2.3.1.16 | ACAA1 or HSD17B10 or ACADVL or HADHA or ACADL or ACADM or ECHS1 or HADHB or HADH or ACAA2 or ACAD9 | -
enoyl-CoA hydratase (9-eicosenoyl-CoA) | 9-eicosenoyl-CoA + 9 CoA + 8 FAD + 9 H2O + 9 NAD+ -> 10 acetyl-CoA + 8 FADH2 + 9 H+ + 9 NADH | mitochondria | 4.2.1.17, 1.1.1.35, 1.1.1.211, 1.3.8.7, 1.3.8.8, 1.3.8.9, 2.3.1.16 | ACAA1 or HSD17B10 or ACADVL or HADHA or ACADL or ACADM or ECHS1 or HADHB or HADH or ACAA2 or ACAD9 | -
enoyl-CoA hydratase ((8Z,11Z)-eicosadienoyl-CoA) | (8Z,11Z)-eicosadienoyl-CoA + 9 CoA + 7 FAD + 9 H2O + 9 NAD+ -> 10 acetyl-CoA + 7 FADH2 + 9 H+ + 9 NADH | mitochondria | 4.2.1.17, 1.1.1.35, 1.1.1.211, 1.3.8.7, 1.3.8.8, 1.3.8.9, 2.3.1.16 | ACAA1 or HSD17B10 or ACADVL or HADHA or ACADL or ACADM or ECHS1 or HADHB or HADH or ACAA2 or ACAD9 | -
enoyl-CoA hydratase ((5Z,8Z,11Z)-eicosatrienoyl-CoA) | (5Z,8Z,11Z)-eicosatrienoyl-CoA + 9 CoA + 6 FAD + 9 H2O + 9 NAD+ -> 10 acetyl-CoA + 6 FADH2 + 9 H+ + 9 NADH | mitochondria | 4.2.1.17, 1.1.1.35, 1.1.1.211, 1.3.8.7, 1.3.8.8, 1.3.8.9, 2.3.1.16 | ACAA1 or HSD17B10 or ACADVL or HADHA or ACADL or ACADM or ECHS1 or HADHB or HADH or ACAA2 or ACAD9 | -
enoyl-CoA hydratase ((11Z)-docosenoyl-CoA) | (11Z)-docosenoyl-CoA + 10 CoA + 9 FAD + 10 H2O + 10 NAD+ -> 11 acetyl-CoA + 9 FADH2 + 10 H+ + 10 NADH | mitochondria | 4.2.1.17, 1.1.1.35, 1.1.1.211, 1.3.8.7, 1.3.8.8, 1.3.8.9, 2.3.1.16 | ACAA1 or HSD17B10 or ACADVL or HADHA or ACADL or ACADM or ECHS1 or HADHB or HADH or ACAA2 or ACAD9 | -
enoyl-CoA hydratase ((7Z,10Z,13Z,16Z)-docosatetraenoyl-CoA) | (7Z,10Z,13Z,16Z)-docosatetraenoyl-CoA + 10 CoA + 6 FAD + 10 H2O + 10 NAD+ -> 11 acetyl-CoA + 6 FADH2 + 10 H+ + 10 NADH | mitochondria | 4.2.1.17, 1.1.1.35, 1.1.1.211, 1.3.8.7, 1.3.8.8, 1.3.8.9, 2.3.1.16 | ACAA1 or HSD17B10 or ACADVL or HADHA or ACADL or ACADM or ECHS1 or HADHB or HADH or ACAA2 or ACAD9 | -
enoyl-CoA hydratase ((11Z,14Z)-eicosadienoyl-CoA) | (11Z,14Z)-eicosadienoyl-CoA + 9 CoA + 7 FAD + 9 H2O + 9 NAD+ -> 10 acetyl-CoA + 7 FADH2 + 9 H+ + 9 NADH | mitochondria | 4.2.1.17, 1.1.1.35, 1.1.1.211, 1.3.8.7, 1.3.8.8, 1.3.8.9, 2.3.1.16 | ACAA1 or HSD17B10 or ACADVL or HADHA or ACADL or ACADM or ECHS1 or HADHB or HADH or ACAA2 or ACAD9 | -
enoyl-CoA hydratase ((13Z,16Z)-docosadienoyl-CoA) | (13Z,16Z)-docosadienoyl-CoA + 10 CoA + 8 FAD + 10 H2O + 10 NAD+ -> 11 acetyl-CoA + 8 FADH2 + 10 H+ + 10 NADH | mitochondria | 4.2.1.17, 1.1.1.35, 1.1.1.211, 1.3.8.7, 1.3.8.8, 1.3.8.9, 2.3.1.16 | ACAA1 or HSD17B10 or ACADVL or HADHA or ACADL or ACADM or ECHS1 or HADHB or HADH or ACAA2 or ACAD9 | -
enoyl-CoA hydratase (10,13,16-docosatrienoyl-CoA) | 10,13,16-docosatrienoyl-CoA + 10 CoA + 7 FAD + 10 H2O + 10 NAD+ -> 11 acetyl-CoA + 7 FADH2 + 10 H+ + 10 NADH | mitochondria | 4.2.1.17, 1.1.1.35, 1.1.1.211, 1.3.8.7, 1.3.8.8, 1.3.8.9, 2.3.1.16 | ACAA1 or HSD17B10 or ACADVL or HADHA or ACADL or ACADM or ECHS1 or HADHB or HADH or ACAA2 or ACAD9 | -
enoyl-CoA hydratase ((8Z,11Z,14Z,17Z)-eicosatetraenoyl-CoA) | (8Z,11Z,14Z,17Z)-eicosatetraenoyl-CoA + 9 CoA + 5 FAD + 9 H2O + 9 NAD+ -> 10 acetyl-CoA + 5 FADH2 + 9 H+ + 9 NADH | mitochondria | 4.2.1.17, 1.1.1.35, 1.1.1.211, 1.3.8.7, 1.3.8.8, 1.3.8.9, 2.3.1.16 | ACAA1 or HSD17B10 or ACADVL or HADHA or ACADL or ACADM or ECHS1 or HADHB or HADH or ACAA2 or ACAD9 | -
enoyl-CoA hydratase ((5Z,8Z,11Z,14Z,17Z)-eicosapentaenoyl-CoA) | (5Z,8Z,11Z,14Z,17Z)-eicosapentaenoyl-CoA + 9 CoA + 4 FAD + 9 H2O + 9 NAD+ -> 10 acetyl-CoA + 4 FADH2 + 9 H+ + 9 NADH | mitochondria | 4.2.1.17, 1.1.1.35, 1.1.1.211, 1.3.8.7, 1.3.8.8, 1.3.8.9, 2.3.1.16 | ACAA1 or HSD17B10 or ACADVL or HADHA or ACADL or ACADM or ECHS1 or HADHB or HADH or ACAA2 or ACAD9 | -
enoyl-CoA hydratase ((7Z,10Z,13Z,16Z,19Z)-docosapentaenoyl-CoA) | (7Z,10Z,13Z,16Z,19Z)-docosapentaenoyl-CoA + 10 CoA + 5 FAD + 10 H2O + 10 NAD+ -> 11 acetyl-CoA + 5 FADH2 + 10 H+ + 10 NADH | mitochondria | 4.2.1.17, 1.1.1.35, 1.1.1.211, 1.3.8.7, 1.3.8.8, 1.3.8.9, 2.3.1.16 | ACAA1 or HSD17B10 or ACADVL or HADHA or ACADL or ACADM or ECHS1 or HADHB or HADH or ACAA2 or ACAD9 | -
enoyl-CoA hydratase ((4Z,7Z,10Z,13Z,16Z,19Z)-docosahexaenoyl-CoA) | (4Z,7Z,10Z,13Z,16Z,19Z)-docosahexaenoyl-CoA + 10 CoA + 4 FAD + 10 H2O + 10 NAD+ -> 11 acetyl-CoA + 4 FADH2 + 10 H+ + 10 NADH | mitochondria | 4.2.1.17, 1.1.1.35, 1.1.1.211, 1.3.8.7, 1.3.8.8, 1.3.8.9, 2.3.1.16 | ACAA1 or HSD17B10 or ACADVL or HADHA or ACADL or ACADM or ECHS1 or HADHB or HADH or ACAA2 or ACAD9 | -
enoyl-CoA hydratase ((11Z,14Z,17Z)-eicosatrienoyl-CoA) | (11Z,14Z,17Z)-eicosatrienoyl-CoA + 9 CoA + 6 FAD + 9 H2O + 9 NAD+ -> 10 acetyl-CoA + 6 FADH2 + 9 H+ + 9 NADH | mitochondria | 4.2.1.17, 1.1.1.35, 1.1.1.211, 1.3.8.7, 1.3.8.8, 1.3.8.9, 2.3.1.16 | ACAA1 or HSD17B10 or ACADVL or HADHA or ACADL or ACADM or ECHS1 or HADHB or HADH or ACAA2 or ACAD9 | -
enoyl-CoA hydratase (13,16,19-docosatrienoyl-CoA) | 13,16,19-docosatrienoyl-CoA + 10 CoA + 7 FAD + 10 H2O + 10 NAD+ -> 11 acetyl-CoA + 7 FADH2 + 10 H+ + 10 NADH | mitochondria | 4.2.1.17, 1.1.1.35, 1.1.1.211, 1.3.8.7, 1.3.8.8, 1.3.8.9, 2.3.1.16 | ACAA1 or HSD17B10 or ACADVL or HADHA or ACADL or ACADM or ECHS1 or HADHB or HADH or ACAA2 or ACAD9 | -
enoyl-CoA hydratase (10,13,16,19-docosatetraenoyl-CoA) | 10,13,16,19-docosatetraenoyl-CoA + 10 CoA + 6 FAD + 10 H2O + 10 NAD+ -> 11 acetyl-CoA + 6 FADH2 + 10 H+ + 10 NADH | mitochondria | 4.2.1.17, 1.1.1.35, 1.1.1.211, 1.3.8.7, 1.3.8.8, 1.3.8.9, 2.3.1.16 | ACAA1 or HSD17B10 or ACADVL or HADHA or ACADL or ACADM or ECHS1 or HADHB or HADH or ACAA2 or ACAD9 | -
enoyl-CoA hydratase ((6Z,9Z,12Z,15Z)-octadecatetraenoyl-CoA) | (6Z,9Z,12Z,15Z)-octadecatetraenoyl-CoA + 8 CoA + 4 FAD + 8 H2O + 8 NAD+ -> 9 acetyl-CoA + 4 FADH2 + 8 H+ + 8 NADH | mitochondria | 4.2.1.17, 1.1.1.35, 1.1.1.211, 1.3.8.7, 1.3.8.8, 1.3.8.9, 2.3.1.16 | ACAA1 or HSD17B10 or ACADVL or HADHA or ACADL or ACADM or ECHS1 or HADHB or HADH or ACAA2 or ACAD9 | -

Genes: ACADVL, ACADL, ACAD9, ACAD11, HADHA, HSD17B10, HADH, HADHB, ACAA2, ACADM, ACOX3, ACOX1, ECHS1, ACADSB, ACAA1